One subsystem of iMK_draft05 (jdtibochab/sensitivityAnalysis), a genome-scale metabolic model of an organism or community that the file does not name: 5 reactions and 16 genes.
The model file names no subsystems; reactions are grouped by the subsystem or pathway that their identifiers have in BiGG, VMH, KEGG or MetaCyc, so a group may be only a fragment of its pathway.

1. Aminobutyraldehyde dehydrogenase  mitochondrial, EC 1.2.1.-, 1.2.1.19, 1.2.1.3
   H2O + Nicotinamide adenine dinucleotide + 4-Aminobutanal -> 4-Aminobutanoate + 2 H+ + Nicotinamide adenine dinucleotide - reduced  (mitochondria)
   Genes: CylT004704-RA or CylT005072-RA or CylT007145-RA or CylT007315-RA or CylT007468-RA

2. N acetylputrescine oxygen oxireductase  deaminating, EC 1.4.3.4
   H2O + O2 + N Acetylputrescine -> Ammonium + Hydrogen peroxide + N4 Acetylaminobutanal  (cytosol)
   Genes: CylT015617-RA

3. Glycylpeptide N tetradecanoyltransferase, EC 2.3.1.97
   Tetradecanoyl-CoA (n-C14:0CoA) + Glycylpeptide -> Coenzyme A + N Tetradecanoylglycylpeptide  (cytosol)
   Genes: CylT017661-RA or CylT026526-RA

4. G glutamyltransferase, EC 2.3.2.2
   L-Alanine + Reduced glutathione -> Cys Gly + 5 L Glutamyl L alanine  (cytosol)
   Genes: CylT000461-RA or CylT001101-RA or CylT028726-RA

5. Peptide alpha N acetyltransferase, EC 2.3.1.88
   Acetyl-CoA + Peptide -> Coenzyme A + H+ + Nalpha Acetylpeptide  (cytosol)
   Genes: CylT002427-RA or CylT002538-RA or CylT013882-RA or CylT019449-RA or CylT026771-RA

Subsystem: Other Amino Acid Metabolism